AGORA2 Acinetobacter radioresistens TG02010: N-glycan degradation
Organism: Acinetobacter radioresistens TG02010
5 reactions and 5 genes.

- CMP-N-acetyl-beta-neuraminate(2-) + alpha-N-acetylneuraminosyl-(2->3)-beta-D-galactosyl-(1->4)-beta-D-glucosylceramide(1-) ⇌ CMP + GD3 + H+ in the cytosol. CMP-N-acetylneuraminate:alpha-N-acetylneuraminyl-2,3-beta-D-galactoside alpha-2,8-N-acetylneuraminyltransferase, encoded by B802_RS0108210.
- alpha-N-Acetylneuraminyl-2,3-beta-D-galactosyl-R + CMP-N-acetyl-beta-neuraminate(2-) ⇌ alpha-N-Acetylneuraminyl-2,8-alpha-N-acetylneuraminyl-2,3-beta-D- galactosyl-R + CMP + H+ in the cytosol. CMP-N-acetylneuraminate:alpha-N-acetylneuraminyl-2,3-beta-D-galactoside alpha-2,8-N-acetylneuraminyltransferase, encoded by B802_RS0108210.
- D-galactopyranose 1-phosphate + H2O ⇌ L-Galactose + phosphate in the cytosol. beta-L-galactose-1-phosphate phosphohydrolase, encoded by WP_005027541.1.
- D-Fuconate ⇌ 2-Dehydro-3-deoxy-D-fuconate + H2O in the cytosol. D-Fuconate hydro-lyase, encoded by WP_005025541.1.
- D-Galactosyl-1,4-beta-D-glucosyl-R + UDP-D-galactose(2-) ⇌ D-Galactosyl-1,3-beta-D-galactosyl-1,4-beta-D-glucosyl-R + H+ + UDP in the cytosol. UDP-alpha-D-galactose:D-galactosyl-(1->4)-beta-D-glucosyl-R 3-beta-galactosyltransferase, encoded by B802_RS0100895 or WP_005026119.1.